One subsystem of blankName (saracardoso/Metabolic_Models), a genome-scale metabolic model of Homo sapiens: 56 reactions and 3 genes.

reaction | equation | compartment | EC | gene rule | PMID
MAR02591 | CoA + O-acetylcarnitine -> acetyl-CoA + L-carnitine | cytosol | 2.3.1.21 | CPT1A or CPT1C or CPT1B | 14598172, 2351134, 6361812, 8132483 Closed in the default model.
MAR00159 | butyryl-CoA + L-carnitine -> CoA + O-butanoylcarnitine | cytosol | 2.3.1.21 | CPT1A or CPT1C or CPT1B | 12133002, 4475632, 5810070 Closed in the default model.
MAR02599 | CoA + malonyl-carnitin <-> L-carnitine + malonyl-CoA | cytosol | 2.3.1.21 | CPT1A or CPT1C or CPT1B | 1735445, 1988962, 2355017, 6361812, 7892212
MAR02605 | CoA + tridecanoylcarnitine <-> L-carnitine + tridecanoyl-CoA | cytosol | 2.3.1.21 | CPT1A or CPT1C or CPT1B | -
MAR02608 | CoA + tetradecanoylcarnitine <-> L-carnitine + myristoyl-CoA | cytosol | 2.3.1.21 | CPT1A or CPT1C or CPT1B | -
MAR02611 | (9E)-tetradecenoyl-CoA + L-carnitine <-> CoA + tetradecenoylcarnitine(5) | cytosol | 2.3.1.21 | CPT1A or CPT1C or CPT1B | -
MAR02614 | (7Z)-tetradecenoyl-CoA + L-carnitine <-> CoA + tetradecenoylcarnitine(7) | cytosol | 2.3.1.21 | CPT1A or CPT1C or CPT1B | -
MAR02620 | 5-tetradecenoyl-CoA + L-carnitine <-> CoA + tetradecenoylcarnitine(9) | cytosol | 2.3.1.21 | CPT1A or CPT1C or CPT1B | -
MAR02623 | CoA + pentadecanoylcarnitine <-> L-carnitine + pentadecanoyl-CoA | cytosol | 2.3.1.21 | CPT1A or CPT1C or CPT1B | -
MAR02633 | 7-hexadecenoyl-CoA + L-carnitine -> CoA + hexadecenoylcarnitine(9) | cytosol | 2.3.1.21 | CPT1A or CPT1C or CPT1B | - Closed in the default model.
MAR02642 | CoA + heptadecanoylcarnitine <-> heptadecanoyl-CoA + L-carnitine | cytosol | 2.3.1.21 | CPT1A or CPT1C or CPT1B | -
MAR02648 | (10Z)-heptadecenoyl-CoA + L-carnitine <-> CoA + heptadecenoylcarnitine(7) | cytosol | 2.3.1.21 | CPT1A or CPT1C or CPT1B | -
MAR02651 | 9-heptadecenoyl-CoA + L-carnitine <-> CoA + heptadecenoylcarnitine(8) | cytosol | 2.3.1.21 | CPT1A or CPT1C or CPT1B | -
MAR02654 | CoA + stearoylcarnitine <-> L-carnitine + stearoyl-CoA | cytosol | 2.3.1.21 | CPT1A or CPT1C or CPT1B | -
MAR02657 | (13Z)-octadecenoyl-CoA + L-carnitine -> CoA + octadecenoylcarnitine(5) | cytosol | 2.3.1.21 | CPT1A or CPT1C or CPT1B | - Closed in the default model.
MAR02660 | CoA + octadecenoylcarnitine(7) <-> cis-vaccenoyl-CoA + L-carnitine | cytosol | 2.3.1.21 | CPT1A or CPT1C or CPT1B | -
MAR02666 | (9E)-octadecenoyl-CoA + L-carnitine <-> (9E)-octadecenoylcarnitine + CoA | cytosol | 2.3.1.21 | CPT1A or CPT1C or CPT1B | -
MAR02669 | (7Z)-octadecenoyl-CoA + L-carnitine <-> CoA + octadecenoylcarnitine(11) | cytosol | 2.3.1.21 | CPT1A or CPT1C or CPT1B | -
MAR02672 | (6Z,9Z)-octadecadienoyl-CoA + L-carnitine <-> (6Z,9Z)-octadecadienoylcarnitine + CoA | cytosol | 2.3.1.21 | CPT1A or CPT1C or CPT1B | -
MAR02675 | CoA + nonadecanoylcarnitine <-> L-carnitine + nonadecanoyl-CoA | cytosol | 2.3.1.21 | CPT1A or CPT1C or CPT1B | -
MAR02678 | CoA + eicosanoylcarnitine <-> eicosanoyl-CoA + L-carnitine | cytosol | 2.3.1.21 | CPT1A or CPT1C or CPT1B | -
MAR02681 | (13Z)-eicosenoyl-CoA + L-carnitine <-> CoA + eicosenoylcarnitine(7) | cytosol | 2.3.1.21 | CPT1A or CPT1C or CPT1B | -
MAR02684 | (11Z)-eicosenoyl-CoA + L-carnitine <-> CoA + eicosenoylcarnitine(9) | cytosol | 2.3.1.21 | CPT1A or CPT1C or CPT1B | -
MAR02687 | 9-eicosenoyl-CoA + L-carnitine <-> CoA + eicosenoylcarnitine(11) | cytosol | 2.3.1.21 | CPT1A or CPT1C or CPT1B | -
MAR02690 | (8Z,11Z)-eicosadienoyl-CoA + L-carnitine <-> (8Z,11Z)-eicosadienoylcarnitine + CoA | cytosol | 2.3.1.21 | CPT1A or CPT1C or CPT1B | -
MAR02693 | (5Z,8Z,11Z)-eicosatrienoyl-CoA + L-carnitine <-> (5Z,8Z,11Z)-eicosatrienoylcarnitine + CoA | cytosol | 2.3.1.21 | CPT1A or CPT1C or CPT1B | -
MAR02699 | CoA + heneicosanoylcarnitine <-> heneicosanoyl-CoA + L-carnitine | cytosol | 2.3.1.21 | CPT1A or CPT1C or CPT1B | -
MAR02702 | CoA + docosanoylcarnitine <-> docosanoyl-CoA + L-carnitine | cytosol | 2.3.1.21 | CPT1A or CPT1C or CPT1B | -
MAR02705 | (13Z)-docosenoyl-CoA + L-carnitine <-> CoA + docosenoylcarnitine | cytosol | 2.3.1.21 | CPT1A or CPT1C or CPT1B | -
MAR02708 | (11Z)-docosenoyl-CoA + L-carnitine <-> CoA + docosenoylcarnitine(11) | cytosol | 2.3.1.21 | CPT1A or CPT1C or CPT1B | -
MAR02711 | CoA + octadecatrienoylcarnitine <-> L-carnitine + linolenoyl-CoA | cytosol | 2.3.1.21 | CPT1A or CPT1C or CPT1B | -
MAR02714 | (6Z,9Z,12Z,15Z)-octadecatetraenoyl-CoA + L-carnitine <-> (6Z,9Z,12Z,15Z)-octadecatetraenoylcarnitine + CoA | cytosol | 2.3.1.21 | CPT1A or CPT1C or CPT1B | -
MAR02717 | (8Z,11Z,14Z,17Z)-eicosatetraenoyl-CoA + L-carnitine <-> (8Z,11Z,14Z,17Z)-eicosatetraenoylcarnitine + CoA | cytosol | 2.3.1.21 | CPT1A or CPT1C or CPT1B | -
MAR02720 | (5Z,8Z,11Z,14Z,17Z)-eicosapentaenoyl-CoA + L-carnitine <-> (5Z,8Z,11Z,14Z,17Z)-eicosapentaenoylcarnitine + CoA | cytosol | 2.3.1.21 | CPT1A or CPT1C or CPT1B | -
MAR02726 | (7Z,10Z,13Z,16Z,19Z)-docosapentaenoyl-CoA + L-carnitine <-> (7Z,10Z,13Z,16Z,19Z)-docosapentaenoylcarnitine + CoA | cytosol | 2.3.1.21 | CPT1A or CPT1C or CPT1B | -
MAR02730 | (4Z,7Z,10Z,13Z,16Z,19Z)-docosahexaenoyl-CoA + L-carnitine <-> CoA + docosahexaenoylcarnitine | cytosol | 2.3.1.21 | CPT1A or CPT1C or CPT1B | -
MAR02733 | (11Z,14Z,17Z)-eicosatrienoyl-CoA + L-carnitine <-> (11Z,14Z,17Z)-eicosatrienoylcarnitine + CoA | cytosol | 2.3.1.21 | CPT1A or CPT1C or CPT1B | -
MAR02736 | 13,16,19-docosatrienoyl-CoA + L-carnitine <-> 13,16,19-docosatrienoylcarnitine + CoA | cytosol | 2.3.1.21 | CPT1A or CPT1C or CPT1B | -
MAR02739 | 10,13,16,19-docosatetraenoyl-CoA + L-carnitine <-> 10,13,16,19-docosatetraenoylcarnitine + CoA | cytosol | 2.3.1.21 | CPT1A or CPT1C or CPT1B | -
MAR02755 | arachidonyl-carnitine + CoA <-> arachidonyl-CoA + L-carnitine | cytosol | 2.3.1.21 | CPT1A or CPT1C or CPT1B | 1735445, 1988962, 2355017, 6361812, 7892212
MAR02759 | (7Z,10Z,13Z,16Z)-docosatetraenoyl-CoA + L-carnitine <-> CoA + ocosatetraenoylcarnitine | cytosol | 2.3.1.21 | CPT1A or CPT1C or CPT1B | -
MAR02762 | (4Z,7Z,10Z,13Z,16Z)-docosapentaenoyl-CoA + L-carnitine <-> (4Z,7Z,10Z,13Z,16Z)-docosapentaenoylcarnitine + CoA | cytosol | 2.3.1.21 | CPT1A or CPT1C or CPT1B | -
MAR02768 | (11Z,14Z)-eicosadienoyl-CoA + L-carnitine <-> CoA + eicosadienoylcarnitine | cytosol | 2.3.1.21 | CPT1A or CPT1C or CPT1B | -
MAR02771 | (13Z,16Z)-docosadienoyl-CoA + L-carnitine <-> (13Z,16Z)-docosadienoylcarnitine + CoA + H+ | cytosol | 2.3.1.21 | CPT1A or CPT1C or CPT1B | -
MAR02774 | 10,13,16-docosatrienoyl-CoA + L-carnitine <-> 10,13,16-docosatrienoylcarnitine + CoA | cytosol | 2.3.1.21 | CPT1A or CPT1C or CPT1B | -
MAR02877 | 12,15,18,21-tetracosatetraenoyl-CoA + L-carnitine <-> 12,15,18,21-tetracosatetraenoylcarnitine + CoA | cytosol | 2.3.1.21 | CPT1A or CPT1C or CPT1B | -
MAR03521 | 4(R),8-dimethyl-nonanoyl-CoA + L-carnitine <-> 4,8-dimethylnonanoylcarnitine + CoA | cytosol | - | - | -
MAR02594 | CoA + O-propanoylcarnitine -> L-carnitine + propanoyl-CoA | cytosol | 2.3.1.21 | CPT1A or CPT1C or CPT1B | 12133002, 4475632, 5810070 Closed in the default model.
MAR02602 | CoA + dodecanoylcarnitine -> lauroyl-CoA + L-carnitine | cytosol | 2.3.1.21 | CPT1A or CPT1C or CPT1B | - Closed in the default model.
MAR02626 | CoA + L-palmitoylcarnitine -> L-carnitine + palmitoyl-CoA | cytosol | 2.3.1.21 | CPT1A or CPT1C or CPT1B | 1735445, 1988962, 2355017, 6361812, 7892212, 14517221, 9691089, 11790793, 14711372, 11356169, 9344464 Closed in the default model.
MAR02636 | CoA + palmitoleoyl-carnitine -> L-carnitine + palmitoleoyl-CoA | cytosol | 2.3.1.21 | CPT1A or CPT1C or CPT1B | 1735445, 1988962, 2355017, 6361812, 7892212 Closed in the default model.
MAR02663 | CoA + L-oleoylcarnitine -> L-carnitine + oleoyl-CoA | cytosol | 2.3.1.21 | CPT1A or CPT1C or CPT1B | 1735445, 1988962, 2355017, 6361812, 7892212 Closed in the default model.
MAR02742 | CoA + linoleic-carnitine -> L-carnitine + linoleoyl-CoA | cytosol | 2.3.1.21 | CPT1A or CPT1C or CPT1B | 1735445, 1988962, 2355017, 6361812, 7892212 Closed in the default model.
MAR02746 | CoA + gamma-linolenoylcarnitine -> gamma-linolenoyl-CoA + L-carnitine | cytosol | 2.3.1.21 | CPT1A or CPT1C or CPT1B | - Closed in the default model.
MAR02752 | CoA + eicosatrienoylcarnitine -> dihomo-gamma-linolenoyl-CoA + L-carnitine | cytosol | 2.3.1.21 | CPT1A or CPT1C or CPT1B | - Closed in the default model.
MAR03032 | CoA + L-octanoylcarnitine -> L-carnitine + octanoyl-CoA | cytosol | 2.3.1.21 | CPT1A or CPT1C or CPT1B | 1735445, 1988962, 2355017, 6361812, 7892212 Closed in the default model.

Genes: CPT1A, CPT1C, CPT1B

Subsystem: Carnitine shuttle (cytosolic)